One subsystem of 698957.3 (emmamglass/bacterialvaginosis_interactions), a genome-scale metabolic model of Gardnerella vaginalis 1500E: 4 reactions and 3 genes.
The model file names no subsystems; reactions are grouped by the subsystem or pathway that their identifiers have in BiGG, VMH, KEGG or MetaCyc, so a group may be only a fragment of its pathway.
Gene identifiers with a prefix, such as rha:RHA1_ro06665, appear to be sequence matches in KEGG and can belong to other species.

1. Aminodeoxychorismate Synthase, EC 2.6.1.85
   L-Glutamine + Chorismate ⇌ ADC + L-Glutamate  (cytosol)
   Genes: rha:RHA1_ro06665

2. 7,8-dihydrofolate synthetase, EC 6.3.2.12, 6.3.2.17
   Dihydropteroate + ATP + L-Glutamate → ADP + Phosphate + H+ + Dihydrofolate  (cytosol)
   Genes: gva:HMPREF0424_0464

3. Dihydroneopterin Aldolase, EC 4.1.2.25
   Dihydroneopterin ⇌ Glycolaldehyde + 6-hydroxymethyl dihydropterin  (cytosol)
   Genes: gvg:HMPREF0421_20443

4. 2-amino-4-hydroxy-6-hydroxymethyldihydropteridine diphosphokinase, EC 2.7.6.3
   6-hydroxymethyl dihydropterin + ATP ⇌ 2-Amino-4-hydroxy-6-hydroxymethyl-7-8-dihydropteridinediphosphate + AMP + 2 H+  (cytosol)
   Genes: gvg:HMPREF0421_20443

Genes: rha:RHA1_ro06665, gva:HMPREF0424_0464, gvg:HMPREF0421_20443

Subsystem: Folate biosynthesis